AGORA 1.03 Methylobacterium populi BJ001: Oxidative phosphorylation
Organism: Methylobacterium populi BJ001
5 reactions and 12 genes.

1. Cytochrome Cbb3 oxidase (Ubiquinol)
   4 proton [cytosol] + 0.5 O2 [cytosol] + Ubiquinol-8 [cytosol] => Water [cytosol] + 4 proton [extracellular space] + Ubiquinone-8 [cytosol]
   Genes: 441620.7.peg.4879 and 441620.7.peg.4880 and 441620.7.peg.4881 and 441620.7.peg.4882

2. cytochrome-c oxidase (2 protons)
   2 Ferrocytochrome C + 2 proton + 0.5 O2 => 2 Ferricytochrome c + Water  (cytosol)
   Genes: (g.1485.peg.2916 or g.1485.peg.4862) or (g.1485.peg.4889 or g.1485.peg.2958) or g.1485.peg.4756 or (g.1485.peg.4051 or g.1485.peg.2466)

3. cytochrome-c oxidase (H+/e- = 2), EC 1.9.3.1
   2 Ferrocytochrome C [cytosol] + 6 proton [cytosol] + 0.5 O2 [cytosol] => 2 Ferricytochrome c [cytosol] + Water [cytosol] + 4 proton [extracellular space]
   Genes: unknown gene and (g.1485.peg.2916 or g.1485.peg.4862) and (g.1485.peg.4889 or g.1485.peg.2958) and (g.1485.peg.2466 or g.1485.peg.4051)

4. Cytochrome oxidase, proton pump (Menaquinol)
   4 proton [cytosol] + Menaquinol 8 [cytosol] + 0.5 O2 [cytosol] => Water [cytosol] + 4 proton [extracellular space] + Menaquinone 8 [cytosol]
   Genes: 441620.7.peg.4879 and 441620.7.peg.4880 and 441620.7.peg.4881 and 441620.7.peg.4882

5. Inorganic Diphosphatase, EC 3.6.1.1
   Water + Diphosphate => proton + 2 hydrogenphosphate  (cytosol)
   Genes: g.1485.peg.1536

Genes: 441620.7.peg.4879, 441620.7.peg.4880, 441620.7.peg.4881, 441620.7.peg.4882, g.1485.peg.2916, g.1485.peg.4862, g.1485.peg.4889, g.1485.peg.2958, g.1485.peg.4756, g.1485.peg.4051, g.1485.peg.2466, g.1485.peg.1536